Transport, Inner Membrane in Pseudomonas putida KT2440 (part 2 of 2)
Subsystem of CA1 (SystemsBioinformatics/pub-data), a genome-scale metabolic model of Pseudomonas putida KT2440. It holds 231 reactions and 230 genes.
The model file names no subsystems; reactions are grouped by the subsystem or pathway that their identifiers have in BiGG, VMH, KEGG or MetaCyc, so a group may be only a fragment of its pathway.

125. Methanesulfonate transport via ABC system (periplasm)
   ATP [cytosol] + H2O [cytosol] + Methanesulfonate [periplasm] => ADP [cytosol] + Phosphate [cytosol] + H+ [cytosol] + Methanesulfonate [cytosol]
   Genes: PP_0172 or PP_3228 or (PP_0172 and PP_3228) or (PP_0208 and PP_0825) or (PP_0208 and PP_3228) or (PP_0172 and PP_3228 and PP_3637) or (PP_0208 and PP_0674 and PP_3228) or (PP_0208 and PP_3228 and PP_3637) or (PP_0209 and PP_3635 and PP_3636) or (PP_0231 and PP_0232 and PP_0233) or (PP_0237 and PP_0239 and PP_0240)
   Note: MetaNetX (MNX) Equation: MNXR3635

126. NMN permease (periplasm)
   NMN [periplasm] => NMN [cytosol]
   Genes: PP_2860
   Note: MetaNetX (MNX) Equation: MNXR3830

127. Nitrate transport via ABC system (periplasm), EC 3.6.3.26
   ATP [cytosol] + H2O [cytosol] + Nitrate [periplasm] => ADP [cytosol] + Phosphate [cytosol] + H+ [cytosol] + Nitrate [cytosol]
   Genes: PP_2094 and PP_3637
   Note: RHEA: 13181;13182;13183;13184
MetaNetX (MNX) Equation: MNXR19979
BioCyc: META:3.6.3.26-RXN

128. Nitrate transport in via proton symport (periplasm)
   H+ [periplasm] + Nitrate [periplasm] => H+ [cytosol] + Nitrate [cytosol]
   Genes: PP_2366
   Note: MetaNetX (MNX) Equation: MNXR3846

129. Oxaloacetate transport via proton symport 2 H  periplasm
   2 H+ [periplasm] + Oxaloacetate [periplasm] => 2 H+ [cytosol] + Oxaloacetate [cytosol]
   Genes: PP_2056 or PP_2239
   Note: MetaNetX (MNX) Equation: MNXR83489

130. Orotate transport via proton symport (2 H) (periplasm)
   2 H+ [periplasm] + Orotate [periplasm] => 2 H+ [cytosol] + Orotate [cytosol]
   Genes: PP_2056
   Note: MetaNetX (MNX) Equation: MNXR3994
BioCyc: META:TRANS-RXN-121C

131. Oxalate:Formate antiporter (periplasm)
   Formate [cytosol] + Oxalate [periplasm] <=> Oxalate [cytosol] + Formate [periplasm]
   Genes: PP_0288
   Note: MetaNetX (MNX) Equation: MNXR24833
BioCyc: META:TRANS-RXN-213

132. Phosphatidate transport via ABC system (n-C12:0, periplasm)
   ATP [cytosol] + H2O [cytosol] + 1,2-didodecanoyl-sn-glycerol 3-phosphate [cytosol] => ADP [cytosol] + Phosphate [cytosol] + H+ [cytosol] + 1,2-didodecanoyl-sn-glycerol 3-phosphate [periplasm]
   Genes: PP_2119 or PP_3466
   Note: MetaNetX (MNX) Equation: MNXR69620

133. Phosphatidate transport via ABC system (n-C14:0, periplasm)
   ATP [cytosol] + H2O [cytosol] + 1,2-ditetradecanoyl-sn-glycerol 3-phosphate [cytosol] => ADP [cytosol] + Phosphate [cytosol] + H+ [cytosol] + 1,2-ditetradecanoyl-sn-glycerol 3-phosphate [periplasm]
   Genes: PP_2119 or PP_3466
   Note: MetaNetX (MNX) Equation: MNXR83540

134. Phosphatidate transport via ABC system (n-C14:1, periplasm)
   ATP [cytosol] + H2O [cytosol] + 1,2-ditetradec-7-enoyl-sn-glycerol 3-phosphate [cytosol] => ADP [cytosol] + Phosphate [cytosol] + H+ [cytosol] + 1,2-ditetradec-7-enoyl-sn-glycerol 3-phosphate [periplasm]
   Genes: PP_2119 or PP_3466
   Note: MetaNetX (MNX) Equation: MNXR69622

135. Phosphatidate transport via ABC system (n-C16:0, periplasm)
   ATP [cytosol] + H2O [cytosol] + 1,2-dihexadecanoyl-sn-glycerol 3-phosphate [cytosol] => ADP [cytosol] + Phosphate [cytosol] + H+ [cytosol] + 1,2-dihexadecanoyl-sn-glycerol 3-phosphate [periplasm]
   Genes: PP_2119 or PP_3466
   Note: MetaNetX (MNX) Equation: MNXR83541

136. Phosphatidate transport via ABC system (n-C16:1, periplasm)
   ATP [cytosol] + H2O [cytosol] + 1,2-dihexadec-9-enoyl-sn-glycerol 3-phosphate [cytosol] => ADP [cytosol] + Phosphate [cytosol] + H+ [cytosol] + 1,2-dihexadec-9-enoyl-sn-glycerol 3-phosphate [periplasm]
   Genes: PP_2119 or PP_3466
   Note: MetaNetX (MNX) Equation: MNXR69624

137. Phosphatidate transport via ABC system (n-C18:0, periplasm)
   ATP [cytosol] + H2O [cytosol] + 1,2-dioctadecanoyl-sn-glycerol 3-phosphate [cytosol] => ADP [cytosol] + Phosphate [cytosol] + H+ [cytosol] + 1,2-dioctadecanoyl-sn-glycerol 3-phosphate [periplasm]
   Genes: PP_2119 or PP_3466
   Note: MetaNetX (MNX) Equation: MNXR83542

138. Phosphatidate transport via ABC system (n-C18:1, periplasm)
   ATP [cytosol] + H2O [cytosol] + 1,2-dioctadec-11-enoyl-sn-glycerol 3-phosphate [cytosol] => ADP [cytosol] + Phosphate [cytosol] + H+ [cytosol] + 1,2-dioctadec-11-enoyl-sn-glycerol 3-phosphate [periplasm]
   Genes: PP_2119 or PP_3466
   Note: MetaNetX (MNX) Equation: MNXR69626

139. Phenylacetic acid transport via sodium symport MSF
   Sodium [periplasm] + Phenylacetic acid [periplasm] <=> Sodium [cytosol] + Phenylacetic acid [cytosol]
   Genes: PP_3272
   Note: MetaNetX (MNX) Equation: MNXR4077

140. Phosphatidylethanolamine transport via ABC system (n-C12:0, periplasm)
   ATP [cytosol] + H2O [cytosol] + Phosphatidylethanolamine (didodecanoyl, n-C12:0) [cytosol] => ADP [cytosol] + Phosphate [cytosol] + H+ [cytosol] + Phosphatidylethanolamine (didodecanoyl, n-C12:0) [periplasm]
   Genes: PP_2119 or PP_3466 or PP_4935
   Note: MetaNetX (MNX) Equation: MNXR83593

141. Phosphatidylethanolamine transport via ABC system (n-C14:0, periplasm)
   ATP [cytosol] + H2O [cytosol] + Phosphatidylethanolamine (ditetradecanoyl, n-C14:0) [cytosol] => ADP [cytosol] + Phosphate [cytosol] + H+ [cytosol] + Phosphatidylethanolamine (ditetradecanoyl, n-C14:0) [periplasm]
   Genes: PP_2119 or PP_3466
   Note: MetaNetX (MNX) Equation: MNXR83594

142. Phosphatidylethanolamine transport via ABC system (n-C14:1, periplasm)
   ATP [cytosol] + H2O [cytosol] + Phosphatidylethanolamine (ditetradec-7-enoyl, n-C14:1) [cytosol] => ADP [cytosol] + Phosphate [cytosol] + H+ [cytosol] + Phosphatidylethanolamine (ditetradec-7-enoyl, n-C14:1) [periplasm]
   Genes: PP_2119 or PP_3466
   Note: MetaNetX (MNX) Equation: MNXR4144

143. Phosphatidylethanolamine transport via ABC system (n-C16:0, periplasm)
   ATP [cytosol] + H2O [cytosol] + Phosphatidylethanolamine (dihexadecanoyl, n-C16:0) [cytosol] => ADP [cytosol] + Phosphate [cytosol] + H+ [cytosol] + Phosphatidylethanolamine (dihexadecanoyl, n-C16:0) [periplasm]
   Genes: PP_2119 or PP_3466 or PP_4935
   Note: MetaNetX (MNX) Equation: MNXR69647

144. Phosphatidylethanolamine transport via ABC system (n-C16:1, periplasm)
   ATP [cytosol] + H2O [cytosol] + Phosphatidylethanolamine (dihexadec-9enoyl, n-C16:1) [cytosol] => ADP [cytosol] + Phosphate [cytosol] + H+ [cytosol] + Phosphatidylethanolamine (dihexadec-9enoyl, n-C16:1) [periplasm]
   Genes: PP_2119 or PP_3466 or PP_4935
   Note: MetaNetX (MNX) Equation: MNXR83595

145. Phosphatidylethanolamine transport via ABC system (n-C18:0, periplasm)
   ATP [cytosol] + H2O [cytosol] + Phosphatidylethanolamine (dioctadecanoyl, n-C18:0) [cytosol] => ADP [cytosol] + Phosphate [cytosol] + H+ [cytosol] + Phosphatidylethanolamine (dioctadecanoyl, n-C18:0) [periplasm]
   Genes: PP_2119 or PP_3466 or PP_4935
   Note: MetaNetX (MNX) Equation: MNXR69649

146. Phosphatidylethanolamine transport via ABC system (n-C18:1, periplasm)
   ATP [cytosol] + H2O [cytosol] + Phosphatidylethanolamine (dioctadec-11-enoyl, n-C18:1) [cytosol] => ADP [cytosol] + Phosphate [cytosol] + H+ [cytosol] + Phosphatidylethanolamine (dioctadec-11-enoyl, n-C18:1) [periplasm]
   Genes: PP_2119 or PP_3466 or PP_4935
   Note: MetaNetX (MNX) Equation: MNXR4148

147. Phosphatidylglycerol transport via ABC system (n-C12:0, periplasm)
   ATP [cytosol] + H2O [cytosol] + Phosphatidylglycerol (didodecanoyl, n-C12:0) [cytosol] => ADP [cytosol] + Phosphate [cytosol] + H+ [cytosol] + Phosphatidylglycerol (didodecanoyl, n-C12:0) [periplasm]
   Genes: PP_2119 or PP_3466
   Note: MetaNetX (MNX) Equation: MNXR69665

148. Phosphatidylglycerol transport via ABC system (n-C14:0, periplasm)
   ATP [cytosol] + H2O [cytosol] + Phosphatidylglycerol (ditetradecanoyl, n-C14:0) [cytosol] => ADP [cytosol] + Phosphate [cytosol] + H+ [cytosol] + Phosphatidylglycerol (ditetradecanoyl, n-C14:0) [periplasm]
   Genes: PP_2119 or PP_3466
   Note: MetaNetX (MNX) Equation: MNXR69666

149. Phosphatidylglycerol transport via ABC system (n-C14:1, periplasm)
   ATP [cytosol] + H2O [cytosol] + Phosphatidylglycerol (ditetradec-7-enoyl, n-C14:1) [cytosol] => ADP [cytosol] + Phosphate [cytosol] + H+ [cytosol] + Phosphatidylglycerol (ditetradec-7-enoyl, n-C14:1) [periplasm]
   Genes: PP_2119 or PP_3466
   Note: MetaNetX (MNX) Equation: MNXR4178

150. Phosphatidylglycerol transport via ABC system (n-C16:0, periplasm)
   ATP [cytosol] + H2O [cytosol] + Phosphatidylglycerol (dihexadecanoyl, n-C16:0) [cytosol] => ADP [cytosol] + Phosphate [cytosol] + H+ [cytosol] + Phosphatidylglycerol (dihexadecanoyl, n-C16:0) [periplasm]
   Genes: PP_2119 or PP_3466
   Note: MetaNetX (MNX) Equation: MNXR69667

151. Phosphatidylglycerol transport via ABC system (n-C16:1, periplasm)
   ATP [cytosol] + H2O [cytosol] + Phosphatidylglycerol (dihexadec-9-enoyl, n-C16:1) [cytosol] => ADP [cytosol] + Phosphate [cytosol] + H+ [cytosol] + Phosphatidylglycerol (dihexadec-9-enoyl, n-C16:1) [periplasm]
   Genes: PP_2119 or PP_3466
   Note: MetaNetX (MNX) Equation: MNXR69668

152. Phosphatidylglycerol transport via ABC system (n-C18:0, periplasm)
   ATP [cytosol] + H2O [cytosol] + Phosphatidylglycerol (dioctadecanoyl, n-C18:0) [cytosol] => ADP [cytosol] + Phosphate [cytosol] + H+ [cytosol] + Phosphatidylglycerol (dioctadecanoyl, n-C18:0) [periplasm]
   Genes: PP_2119 or PP_3466
   Note: MetaNetX (MNX) Equation: MNXR69669

153. Phosphatidylglycerol transport via ABC system (n-C18:1, periplasm)
   ATP [cytosol] + H2O [cytosol] + Phosphatidylglycerol (dioctadec-11-enoyl, n-C18:1) [cytosol] => ADP [cytosol] + Phosphate [cytosol] + H+ [cytosol] + Phosphatidylglycerol (dioctadec-11-enoyl, n-C18:1) [periplasm]
   Genes: PP_2119 or PP_3466
   Note: MetaNetX (MNX) Equation: MNXR69670

154. Phosphatidylglycerophosphate transport via ABC system (n-C12:0, periplasm)
   ATP [cytosol] + H2O [cytosol] + Phosphatidylglycerophosphate (didodecanoyl, n-C12:0) [cytosol] => ADP [cytosol] + Phosphate [cytosol] + H+ [cytosol] + Phosphatidylglycerophosphate (didodecanoyl, n-C12:0) [periplasm]
   Genes: PP_2119 or PP_3466 or PP_4935
   Note: MetaNetX (MNX) Equation: MNXR69673

155. Phosphatidylglycerophosphate transport via ABC system (n-C14:0, periplasm)
   ATP [cytosol] + H2O [cytosol] + Phosphatidylglycerophosphate (ditetradecanoyl, n-C14:0) [cytosol] => ADP [cytosol] + Phosphate [cytosol] + H+ [cytosol] + Phosphatidylglycerophosphate (ditetradecanoyl, n-C14:0) [periplasm]
   Genes: PP_2119 or PP_3466
   Note: MetaNetX (MNX) Equation: MNXR4198

156. Phosphatidylglycerophosphate transport via ABC system (n-C14:1, periplasm)
   ATP [cytosol] + H2O [cytosol] + Phosphatidylglycerophosphate (ditetradec-7-enoyl, n-C14:1) [cytosol] => ADP [cytosol] + Phosphate [cytosol] + H+ [cytosol] + Phosphatidylglycerophosphate (ditetradec-7-enoyl, n-C14:1) [periplasm]
   Genes: PP_2119 or PP_3466
   Note: MetaNetX (MNX) Equation: MNXR4199

157. Phosphatidylglycerophosphate transport via ABC system (n-C16:0, periplasm)
   ATP [cytosol] + H2O [cytosol] + Phosphatidylglycerophosphate (dihexadecanoyl, n-C16:0) [cytosol] => ADP [cytosol] + Phosphate [cytosol] + H+ [cytosol] + Phosphatidylglycerophosphate (dihexadecanoyl, n-C16:0) [periplasm]
   Genes: PP_2119 or PP_3466 or PP_4935
   Note: MetaNetX (MNX) Equation: MNXR69676

158. Phosphatidylglycerophosphate transport via ABC system (n-C16:1, periplasm)
   ATP [cytosol] + H2O [cytosol] + Phosphatidylglycerophosphate (dihexadec-9-enoyl, n-C16:1) [cytosol] => ADP [cytosol] + Phosphate [cytosol] + H+ [cytosol] + Phosphatidylglycerophosphate (dihexadec-9-enoyl, n-C16:1) [periplasm]
   Genes: PP_2119 or PP_3466 or PP_4935
   Note: MetaNetX (MNX) Equation: MNXR69677

159. Phosphatidylglycerophosphate transport via ABC system (n-C18:0, periplasm)
   ATP [cytosol] + H2O [cytosol] + Phosphatidylglycerophosphate (dioctadecanoyl, n-C18:0) [cytosol] => ADP [cytosol] + Phosphate [cytosol] + H+ [cytosol] + Phosphatidylglycerophosphate (dioctadecanoyl, n-C18:0) [periplasm]
   Genes: PP_2119 or PP_3466 or PP_4935
   Note: MetaNetX (MNX) Equation: MNXR69678

160. Phosphatidylglycerophosphate transport via ABC system (n-C18:1, periplasm)
   ATP [cytosol] + H2O [cytosol] + Phosphatidylglycerophosphate (dioctadec-11-enoyl, n-C18:1) [cytosol] => ADP [cytosol] + Phosphate [cytosol] + H+ [cytosol] + Phosphatidylglycerophosphate (dioctadec-11-enoyl, n-C18:1) [periplasm]
   Genes: PP_2119 or PP_3466 or PP_4935
   Note: MetaNetX (MNX) Equation: MNXR69679

161. Protoheme transport via ABC system (periplasm), EC 3.6.3.41
   ATP [cytosol] + H2O [cytosol] + Protoheme [cytosol] => ADP [cytosol] + Phosphate [cytosol] + H+ [cytosol] + Protoheme [periplasm]
   Genes: (PP_4323 and PP_4327) or (PP_4325 and PP_4326) or (PP_4325 and PP_4327) or (PP_0833 and PP_0834 and PP_0835) or (PP_4323 and PP_4325 and PP_4327) or (PP_4325 and PP_4326 and PP_4327)
   Note: MetaNetX (MNX) Equation: MNXR76153
BioCyc: META:TRANS-RXN0-162

162. L-phenylalanine reversible transport via proton symport (periplasm)
   H+ [periplasm] + L-Phenylalanine [periplasm] <=> H+ [cytosol] + L-Phenylalanine [cytosol]
   Genes: PP_0927 or PP_4492 or PP_4495
   Note: MetaNetX (MNX) Equation: MNXR4246
BioCyc: META:TRANS-RXN-56

163. H+/Propionate symporter (periplasm)
   H+ [periplasm] + Propionate (n-C3:0) [periplasm] => H+ [cytosol] + Propionate (n-C3:0) [cytosol]
   Note: MetaNetX (MNX) Equation: MNXR27810

164. Propanol transport in via proton symport (periplasm)
   H+ [periplasm] + 1-Propanol [periplasm] => H+ [cytosol] + 1-Propanol [cytosol]
   Note: MetaNetX (MNX) Equation: MNXR83995

165. 3-phenylpropionate transport via proton symport, reversible (periplasm)
   H+ [periplasm] + Phenylpropanoate [periplasm] <=> H+ [cytosol] + Phenylpropanoate [cytosol]
   Genes: PP_1831
   Note: MetaNetX (MNX) Equation: MNXR4411

166. L-proline transport via ABC system (periplasm)
   ATP [cytosol] + H2O [cytosol] + L-Proline [periplasm] => ADP [cytosol] + Phosphate [cytosol] + H+ [cytosol] + L-Proline [cytosol]
   Genes: PP_3559 or (PP_2774 and PP_2775) or (PP_0294 and PP_0295 and PP_0296) or (PP_0616 and PP_0618 and PP_3486) or (PP_0868 and PP_0869 and PP_0870) or (PP_0868 and PP_0870 and PP_0871) or (PP_1297 and PP_1298 and PP_1299 and PP_1300)
   Note: RHEA: 29815;29816;29817;29818
MetaNetX (MNX) Equation: MNXR4453
BioCyc: META:ABC-26-RXN

167. L-proline reversible transport via proton symport (periplasm)
   H+ [periplasm] + L-Proline [periplasm] <=> H+ [cytosol] + L-Proline [cytosol]
   Genes: PP_2914 or PP_4433 or PP_5031 or PP_5330
   Note: RHEA: 28963;28964;28965;28966
MetaNetX (MNX) Equation: MNXR4454
BioCyc: META:TRANS-RXN-29

168. L-Prolinylglycine (Pro-Gly) transport via ABC system (periplasm)
   ATP [cytosol] + H2O [cytosol] + L-Prolinylglycine [periplasm] => ADP [cytosol] + Phosphate [cytosol] + H+ [cytosol] + L-Prolinylglycine [cytosol]
   Genes: (PP_0878 and PP_0879 and PP_0881 and PP_0885) or (PP_0878 and PP_0879 and PP_0880 and PP_0881 and PP_0885)
   Note: MetaNetX (MNX) Equation: MNXR69791

169. Na+/Proline-L symporter (periplasm)
   Sodium [periplasm] + L-Proline [periplasm] => Sodium [cytosol] + L-Proline [cytosol]
   Genes: PP_4946
   Note: MetaNetX (MNX) Equation: MNXR4455
BioCyc: META:TRANS-RXN-118

170. Putrescine transport via ABC system (periplasm), EC 3.6.3.31
   ATP [cytosol] + H2O [cytosol] + Putrescine [periplasm] => ADP [cytosol] + Phosphate [cytosol] + H+ [cytosol] + Putrescine [cytosol]
   Genes: PP_1722 or PP_3817 or PP_5181 or (PP_0674 and PP_5181) or (PP_1484 and PP_1486) or (PP_1722 and PP_5135) or (PP_5137 and PP_5181) or (PP_1482 and PP_1483 and PP_1486) or (PP_1482 and PP_1484 and PP_1486) or (PP_0411 and PP_0412 and PP_0413 and PP_0414) or (PP_1482 and PP_1483 and PP_1484 and PP_1486) or (PP_5177 and PP_5178 and PP_5179 and PP_5180) or (PP_5177 and PP_5178 and PP_5179 and PP_5182)
   Note: RHEA: 29995;29996;29997;29998
MetaNetX (MNX) Equation: MNXR4519
BioCyc: META:ABC-25-RXN

171. Putrescine transport in via proton symport
   H+ [periplasm] + Putrescine [periplasm] => H+ [cytosol] + Putrescine [cytosol]
   Genes: PP_1229
   Note: MetaNetX (MNX) Equation: MNXR4520
BioCyc: META:TRANS-RXN-69

172. P XYLtpp
   P-methyltoluene [periplasm] <=> P-methyltoluene [cytosol]
   Note: MetaNetX (MNX) Equation: MNXR4010

173. D-ribose transport via ABC system (periplasm), EC 3.6.3.17
   ATP [cytosol] + H2O [cytosol] + D-Ribose [periplasm] => ADP [cytosol] + Phosphate [cytosol] + H+ [cytosol] + D-Ribose [cytosol]
   Genes: PP_2372 or PP_2759 or PP_2936 or PP_5207 or (PP_2372 and PP_5207) or (PP_2757 and PP_2759) or (PP_2757 and PP_5207) or (PP_2759 and PP_2761) or (PP_2454 and PP_2455 and PP_2456 and PP_2459)
   Note: RHEA: 29903;29904;29905;29906
MetaNetX (MNX) Equation: MNXR69860

174. Salmochelin S4 transport via ABC system periplasm
   ATP [cytosol] + H2O [cytosol] + Salmochelin-S4 [cytosol] => ADP [cytosol] + Phosphate [cytosol] + H+ [cytosol] + Salmochelin-S4 [periplasm]
   Genes: PP_3466
   Note: MetaNetX (MNX) Equation: MNXR84166

175. Salmochelin SX facilitated transport periplasm
   Salmochelin-SX [periplasm] <=> Salmochelin-SX [cytosol]
   Note: MetaNetX (MNX) Equation: MNXR82478

176. L-serine reversible transport via proton symport (periplasm)
   H+ [periplasm] + L-Serine [periplasm] <=> H+ [cytosol] + L-Serine [cytosol]
   Genes: PP_3589
   Note: MetaNetX (MNX) Equation: MNXR4822
BioCyc: META:TRANS-RXN-71

177. L-serine via sodium symport (periplasm)
   Sodium [periplasm] + L-Serine [periplasm] => Sodium [cytosol] + L-Serine [cytosol]
   Genes: PP_2443
   Note: MetaNetX (MNX) Equation: MNXR4823
BioCyc: META:RXN0-4083

178. Sulfite transport via ABC system (periplasm)
   ATP [cytosol] + H2O [cytosol] + Sulfite [periplasm] => ADP [cytosol] + Phosphate [cytosol] + H+ [cytosol] + Sulfite [cytosol]
   Genes: PP_4305 and PP_5137
   Note: MetaNetX (MNX) Equation: MNXR84202

179. Succinate transport via proton symport (2 H) (periplasm)
   2 H+ [periplasm] + Succinate [periplasm] => 2 H+ [cytosol] + Succinate [cytosol]
   Genes: PP_1188 or PP_2056
   Note: MetaNetX (MNX) Equation: MNXR4947
BioCyc: META:TRANS-RXN-121

180. Sucrose transport via PEP:Pyr  (periplasm)
   Phosphoenolpyruvate [cytosol] + Sucrose [periplasm] => Pyruvate [cytosol] + Sucrose 6-phosphate [cytosol]
   Genes: PP_5145
   Note: MetaNetX (MNX) Equation: MNXR4963

181. Sulfoacetate transport via ABC system (periplasm)
   ATP [cytosol] + H2O [cytosol] + Sulfoacetate [periplasm] => ADP [cytosol] + Phosphate [cytosol] + H+ [cytosol] + Sulfoacetate [cytosol]
   Genes: PP_0172 or PP_3228 or (PP_0172 and PP_3228) or (PP_0208 and PP_0825) or (PP_0208 and PP_3228) or (PP_0172 and PP_3228 and PP_3637) or (PP_0208 and PP_0674 and PP_3228) or (PP_0208 and PP_3228 and PP_3637) or (PP_0209 and PP_3635 and PP_3636)
   Note: MetaNetX (MNX) Equation: MNXR4964

182. T4HCINNM transport via diffusion  periplasm
   Trans 4 Hydroxycinnamate [periplasm] <=> Trans 4 Hydroxycinnamate [cytosol]
   Note: MetaNetX (MNX) Equation: MNXR4973

183. D Tartrate facilitated transport periplasm
   D-tartrate [periplasm] <=> D-tartrate [cytosol]
   Note: MetaNetX (MNX) Equation: MNXR82639

184. Taurine transport via ABC system (periplasm), EC 3.6.3.36
   ATP [cytosol] + H2O [cytosol] + Taurine [periplasm] => ADP [cytosol] + Phosphate [cytosol] + H+ [cytosol] + Taurine [cytosol]
   Genes: PP_0209 or (PP_0207 and PP_0209) or (PP_0209 and PP_3635 and PP_3636) or (PP_0231 and PP_0232 and PP_0233) or (PP_0237 and PP_0239 and PP_0240)
   Note: RHEA: 14613;14614;14615;14616
MetaNetX (MNX) Equation: MNXR4988
BioCyc: META:3.6.3.36-RXN;META:ABC-64-RXN

185. Thiamine transport via ABC system (periplasm)
   ATP [cytosol] + H2O [cytosol] + Thiamin [periplasm] => ADP [cytosol] + Phosphate [cytosol] + H+ [cytosol] + Thiamin [cytosol]
   Genes: PP_0825 or PP_1724
   Note: RHEA: 29811;29812;29813;29814
MetaNetX (MNX) Equation: MNXR5051
BioCyc: META:ABC-32-RXN

186. Trehalose transport via PEP:Pyr PTS (periplasm), EC 2.7.1.69
   Phosphoenolpyruvate [cytosol] + Trehalose [periplasm] => Pyruvate [cytosol] + Alpha,alpha'-Trehalose 6-phosphate [cytosol]
   Genes: PP_0948 or PP_5145 or (PP_0948 and PP_5145)
   Note: RHEA: 33371;33372;33373;33374
MetaNetX (MNX) Equation: MNXR5126

187. L-tryptophan reversible transport via proton symport (periplasm)
   H+ [periplasm] + L-Tryptophan [periplasm] <=> H+ [cytosol] + L-Tryptophan [cytosol]
   Genes: PP_0927
   Note: MetaNetX (MNX) Equation: MNXR5145
BioCyc: META:TRANS-RXN-76

188. L-tyrosine reversible transport via proton symport (periplasm)
   H+ [periplasm] + L-Tyrosine [periplasm] <=> H+ [cytosol] + L-Tyrosine [cytosol]
   Genes: PP_0927 or PP_4492 or PP_4495
   Note: MetaNetX (MNX) Equation: MNXR5180
BioCyc: META:TRANS-RXN-77

189. UHBZ1t LPAREN pp RPAREN
   H+ [periplasm] + 4-Hydroxybenzoate [periplasm] <=> H+ [cytosol] + 4-Hydroxybenzoate [cytosol]
   Genes: PP_1376
   Note: MetaNetX (MNX) Equation: MNXR5264
BioCyc: META:TRANS-RXN0-233

190. Urea transport via facilitate diffusion (periplasm)
   Urea [periplasm] <=> Urea [cytosol]
   Genes: PP_4302
   Note: MetaNetX (MNX) Equation: MNXR5300
BioCyc: META:TRANS-RXN0-460

191. L-valine transport via ABC system (periplasm)
   ATP [cytosol] + H2O [cytosol] + L-Valine [periplasm] => ADP [cytosol] + Phosphate [cytosol] + H+ [cytosol] + L-Valine [cytosol]
   Genes: PP_0616 or PP_2748 or (PP_0618 and PP_2748) or (PP_2748 and PP_2753) or (PP_0617 and PP_0618 and PP_2748 and PP_2753) or (PP_1297 and PP_1298 and PP_1299 and PP_1300) or (PP_2749 and PP_2750 and PP_2753 and PP_2767) or (PP_1137 and PP_1138 and PP_1139 and PP_1140 and PP_1141) or (PP_4863 and PP_4864 and PP_4865 and PP_4866 and PP_4867)
   Note: RHEA: 29803;29804;29805;29806
MetaNetX (MNX) Equation: MNXR5322
BioCyc: META:ABC-36-RXN

192. L-valine reversible transport via proton symport (periplasm)
   H+ [periplasm] + L-Valine [periplasm] <=> H+ [cytosol] + L-Valine [cytosol]
   Genes: PP_4184
   Note: MetaNetX (MNX) Equation: MNXR5323

193. Vanillateproton symport transport
   H+ [periplasm] + Vanillate [periplasm] <=> H+ [cytosol] + Vanillate [cytosol]
   Genes: PP_3740
   Note: MetaNetX (MNX) Equation: MNXR5326

194. Vanillinproton symport transport
   H+ [periplasm] + Vanillin [periplasm] <=> H+ [cytosol] + Vanillin [cytosol]
   Genes: PP_3740
   Note: MetaNetX (MNX) Equation: MNXR5339

195. Xanthine transport in via proton symport (periplasm)
   H+ [periplasm] + Xanthine [periplasm] => H+ [cytosol] + Xanthine [cytosol]
   Genes: PP_3992
   Note: MetaNetX (MNX) Equation: MNXR5350
BioCyc: META:RXN-5076;META:TRANS-RXN-206

196. L-xylulose transport in via proton symport (periplasm)
   H+ [periplasm] + L-Xylulose [periplasm] => H+ [cytosol] + L-Xylulose [cytosol]
   Genes: PP_1168 or (PP_1167 and PP_1169) or (PP_1168 and PP_1169)
   Note: MetaNetX (MNX) Equation: MNXR70078

197. L-arabinose transport via proton symport (periplasm)
   H+ [periplasm] + L-Arabinose [periplasm] <=> H+ [cytosol] + L-Arabinose [cytosol]
   Note: MetaNetX (MNX) Equation: MNXR775

198. L-arabinose transport via proton antiport (periplasm)
   H+ [periplasm] + L-Arabinose [cytosol] => H+ [cytosol] + L-Arabinose [periplasm]
   Genes: PP_2428
   Note: MetaNetX (MNX) Equation: MNXR775

199. L-arginine transport via ABC system (periplasm), EC 3.6.3.21
   ATP [cytosol] + H2O [cytosol] + L-Arginine [periplasm] => ADP [cytosol] + Phosphate [cytosol] + H+ [cytosol] + L-Arginine [cytosol]
   Genes: PP_1895 or PP_4425 or (PP_0825 and PP_4955) or (PP_1895 and PP_4428) or (PP_1895 and PP_4955) or (PP_4425 and PP_5024) or (PP_1297 and PP_1298 and PP_1299 and PP_1300) or (PP_4483 and PP_4484 and PP_4485 and PP_4486)
   Note: RHEA: 29879;29880;29881;29882
MetaNetX (MNX) Equation: MNXR785
BioCyc: META:ABC-4-RXN

200. Arginine/ornithine antiporter (periplasm)
   Ornithine [cytosol] + L-Arginine [periplasm] <=> L-Arginine [cytosol] + Ornithine [periplasm]
   Genes: PP_1002
   Note: MetaNetX (MNX) Equation: MNXR30738

201. L-arginine transport out via proton antiport (cytoplasm to periplasm)
   H+ [periplasm] + L-Arginine [cytosol] => H+ [cytosol] + L-Arginine [periplasm]
   Genes: PP_0916
   Note: MetaNetX (MNX) Equation: MNXR786

202. Ornithine transport via ABC system (periplasm), EC 3.6.3.21
   ATP [cytosol] + H2O [cytosol] + Ornithine [periplasm] => ADP [cytosol] + Phosphate [cytosol] + H+ [cytosol] + Ornithine [cytosol]
   Genes: PP_4425 or (PP_4483 and PP_4484 and PP_4485 and PP_4486)
   Note: RHEA: 29883;29884;29885;29886
MetaNetX (MNX) Equation: MNXR51005
BioCyc: META:ABC-37-RXN

203. Cadmium (Cd+2) transport out via proton antiport (periplasm)
   H+ [periplasm] + Cadmium [cytosol] + Potassium [periplasm] => H+ [cytosol] + Potassium [cytosol] + Cadmium [periplasm]
   Genes: (PP_0907 and PP_5385) or (PP_0043 and PP_0044 and PP_0045)
   Note: MetaNetX (MNX) Equation: MNXR79902

204. Ammonium transport out via K+ antiport (periplasm)
   Ammonium [periplasm] + Potassium [cytosol] => Ammonium [cytosol] + Potassium [periplasm]
   Genes: PP_2106
   Note: MetaNetX (MNX) Equation: MNXR83450

205. Cobalt transport out via proton antiporter (periplasm)
   H+ [periplasm] + Potassium [periplasm] + Co2+ [cytosol] => H+ [cytosol] + Potassium [cytosol] + Co2+ [periplasm]
   Genes: (PP_0907 and PP_5385) or (PP_0043 and PP_0044 and PP_0045)
   Note: MetaNetX (MNX) Equation: MNXR82022

206. Iron(II) transport out via antiport (periplasm)
   H+ [periplasm] + Fe2+ [cytosol] + Potassium [periplasm] => H+ [cytosol] + Potassium [cytosol] + Fe2+ [periplasm]
   Genes: (PP_0907 and PP_5385) or (PP_0043 and PP_0044 and PP_0045)
   Note: MetaNetX (MNX) Equation: MNXR82825

207. Iron (II) transport via ABC system (GTP) (periplasm)
   H2O [cytosol] + GTP [cytosol] + Fe2+ [periplasm] => Phosphate [cytosol] + H+ [cytosol] + GDP [cytosol] + Fe2+ [cytosol]
   Genes: PP_5134
   Note: MetaNetX (MNX) Equation: MNXR82823

208. H+/K+ gastric/non-gastric P-ATPase and ABC ATPase (periplasm), EC 3.6.3.12
   ATP [cytosol] + H2O [cytosol] + Potassium [periplasm] => ADP [cytosol] + Phosphate [cytosol] + H+ [periplasm] + Potassium [cytosol]
   Genes: PP_4160 and PP_4161
   Note: RHEA: 16777;16778;16779;16780
MetaNetX (MNX) Equation: MNXR2979
BioCyc: META:3.6.3.12-RXN;META:TRANS-RXN-2

209. Nickel transport out via antiport (periplasm)
   H+ [periplasm] + Potassium [periplasm] + Nickel [cytosol] => H+ [cytosol] + Potassium [cytosol] + Nickel [periplasm]
   Genes: (PP_0907 and PP_5385) or (PP_0043 and PP_0044 and PP_0045)
   Note: MetaNetX (MNX) Equation: MNXR83451

210. Zinc transport out via antiport (periplasm)
   H+ [periplasm] + Potassium [periplasm] + Zinc [cytosol] => H+ [cytosol] + Potassium [cytosol] + Zinc [periplasm]
   Genes: (PP_0907 and PP_5385) or (PP_0043 and PP_0044 and PP_0045)
   Note: MetaNetX (MNX) Equation: MNXR27629

211. Chromate transport via ABC system (periplasm)
   ATP [cytosol] + H2O [cytosol] + Chromate [periplasm] => ADP [cytosol] + Phosphate [cytosol] + H+ [cytosol] + Chromate [cytosol]
   Genes: PP_4305 and PP_5137
   Note: MetaNetX (MNX) Equation: MNXR82055

212. Chromate transport out via proton antiport (cytoplasm to periplasm)
   H+ [periplasm] + Chromate [cytosol] => H+ [cytosol] + Chromate [periplasm]
   Genes: PP_2556
   Note: MetaNetX (MNX) Equation: MNXR79905

213. L-cysteine export via ABC system (cytoplasm to periplasm), EC 3.6.3.21
   ATP [cytosol] + H2O [cytosol] + L-Cysteine [cytosol] => ADP [cytosol] + Phosphate [cytosol] + H+ [cytosol] + L-Cysteine [periplasm]
   Genes: PP_0167 or PP_4216
   Note: RHEA: 29783;29784;29785;29786
MetaNetX (MNX) Equation: MNXR1366
BioCyc: META:RXN0-3;META:TRANS-RXN-265

214. L-cysteine uptake via ABC system (periplasm), EC 3.6.3.21
   ATP [cytosol] + H2O [cytosol] + L-Cysteine [periplasm] => ADP [cytosol] + Phosphate [cytosol] + H+ [cytosol] + L-Cysteine [cytosol]
   Genes: PP_0225 and PP_0226 and PP_0227
   Note: RHEA: 29783;29784;29785;29786
MetaNetX (MNX) Equation: MNXR1366
BioCyc: META:RXN0-3;META:TRANS-RXN-265

215. L-cysteine export via facilitated transport
   L-Cysteine [cytosol] => L-Cysteine [periplasm]
   Genes: PP_2872 or PP_3405 or PP_3438
   Note: MetaNetX (MNX) Equation: MNXR1369
BioCyc: META:RXN0-1924

216. D-arabinose transport via ABC system (periplasm)
   ATP [cytosol] + H2O [cytosol] + D Arabinose [periplasm] => ADP [cytosol] + Phosphate [cytosol] + H+ [cytosol] + D Arabinose [cytosol]
   Genes: PP_0364
   Note: MetaNetX (MNX) Equation: MNXR766

217. D-arabinose transport via proton antiport (periplasm)
   H+ [periplasm] + D Arabinose [cytosol] => H+ [cytosol] + D Arabinose [periplasm]
   Genes: PP_0792 or PP_2428
   Note: MetaNetX (MNX) Equation: MNXR29522

218. D-arabinose transport via proton symport (periplasm)
   H+ [periplasm] + D Arabinose [periplasm] => H+ [cytosol] + D Arabinose [cytosol]
   Genes: PP_0979
   Note: MetaNetX (MNX) Equation: MNXR29522

219. Glutathione export via ABC system (cytoplasm to periplasm)
   ATP [cytosol] + H2O [cytosol] + Reduced glutathione [cytosol] => ADP [cytosol] + Phosphate [cytosol] + H+ [cytosol] + Reduced glutathione [periplasm]
   Genes: PP_0167 or PP_4216
   Note: MetaNetX (MNX) Equation: MNXR83074

220. Reduced glutathione via ABC system (periplasm)
   ATP [cytosol] + H2O [cytosol] + Reduced glutathione [periplasm] => ADP [cytosol] + Phosphate [cytosol] + H+ [cytosol] + Reduced glutathione [cytosol]
   Genes: (PP_4453 and PP_4455) or (PP_4453 and PP_4454 and PP_4455) or (PP_4453 and PP_4454 and PP_4455 and PP_4458)
   Note: MetaNetX (MNX) Equation: MNXR83074

221. Indole transport via proton symport, irreversible (periplasm)
   H+ [cytosol] + Indole [cytosol] => H+ [periplasm] + Indole [periplasm]
   Genes: PP_1386 or (PP_1385 and PP_1386) or (PP_1386 and PP_4923) or (PP_1385 and PP_1386 and PP_4923) or (PP_1386 and PP_3456 and PP_4923)
   Note: MetaNetX (MNX) Equation: MNXR3104
BioCyc: META:TRANS-RXN-142

222. Indole transport via proton symport, reversible (periplasm)
   H+ [periplasm] + Indole [periplasm] <=> H+ [cytosol] + Indole [cytosol]
   Note: MetaNetX (MNX) Equation: MNXR3104
BioCyc: META:TRANS-RXN-142

223. L-lysine transport via ABC system (periplasm), EC 3.6.3.21
   ATP [cytosol] + H2O [cytosol] + L-Lysine [periplasm] => ADP [cytosol] + Phosphate [cytosol] + H+ [cytosol] + L-Lysine [cytosol]
   Genes: PP_4425 or (PP_4425 and PP_5024) or (PP_0280 and PP_0281 and PP_0282 and PP_0283) or (PP_3593 and PP_3594 and PP_3596 and PP_3597) or (PP_4483 and PP_4484 and PP_4485 and PP_4486)
   Note: RHEA: 29887;29888;29889;29890
MetaNetX (MNX) Equation: MNXR3354
BioCyc: META:ABC-3-RXN

224. L-lysine transport out via proton antiport (cytoplasm to periplasm)
   H+ [periplasm] + L-Lysine [cytosol] => H+ [cytosol] + L-Lysine [periplasm]
   Genes: PP_0916 or PP_2171
   Note: RHEA: 28911;28912;28913;28914
MetaNetX (MNX) Equation: MNXR3355
BioCyc: META:TRANS-RXN-58

225. Melibiose transport in via symport (periplasm)
   H+ [periplasm] + Melibiose [periplasm] => H+ [cytosol] + Melibiose [cytosol]
   Note: MetaNetX (MNX) Equation: MNXR3479
BioCyc: META:TRANS-RXN-94

226. Melibiose transport in via antiport (periplasm)
   H+ [periplasm] + Melibiose [cytosol] => H+ [cytosol] + Melibiose [periplasm]
   Genes: PP_2428
   Note: MetaNetX (MNX) Equation: MNXR3479
BioCyc: META:TRANS-RXN-94

227. Spermidine transport via ABC system (periplasm), EC 3.6.3.31
   ATP [cytosol] + H2O [cytosol] + Spermidine [periplasm] => ADP [cytosol] + Phosphate [cytosol] + H+ [cytosol] + Spermidine [cytosol]
   Genes: PP_1722 or (PP_1484 and PP_1486) or (PP_1722 and PP_5135) or (PP_1482 and PP_1483 and PP_1486) or (PP_1482 and PP_1484 and PP_1486) or (PP_0411 and PP_0412 and PP_0413 and PP_0414) or (PP_1482 and PP_1483 and PP_1484 and PP_1486)
   Note: RHEA: 29999;30000;30001;30002
MetaNetX (MNX) Equation: MNXR4889
BioCyc: META:ABC-24-RXN

228. Spermidine transport out via proton antiport (periplasm)
   H+ [periplasm] + Spermidine [cytosol] => H+ [cytosol] + Spermidine [periplasm]
   Genes: PP_1701 and PP_4930
   Note: RHEA: 28735;28736;28737;28738
MetaNetX (MNX) Equation: MNXR4890
BioCyc: META:TRANS-RXN0-266

229. L-threonine transport via ABC system (periplasm)
   ATP [cytosol] + H2O [cytosol] + L-Threonine [periplasm] => ADP [cytosol] + Phosphate [cytosol] + H+ [cytosol] + L-Threonine [cytosol]
   Genes: PP_0616 or PP_2748 or (PP_0618 and PP_2748) or (PP_2748 and PP_2753) or (PP_0617 and PP_0618 and PP_2748 and PP_2753) or (PP_1137 and PP_1138 and PP_1139 and PP_1140 and PP_1141)
   Note: MetaNetX (MNX) Equation: MNXR5066

230. L-threonine efflux transport via proton antiport (periplasm)
   H+ [periplasm] + L-Threonine [cytosol] => H+ [cytosol] + L-Threonine [periplasm]
   Genes: PP_2239 or PP_3021
   Note: MetaNetX (MNX) Equation: MNXR5067
BioCyc: META:TRANS-RXN0-0244;META:TRANS-RXN-72

231. L-threonine  via sodium symport (periplasm)
   Sodium [periplasm] + L-Threonine [periplasm] => Sodium [cytosol] + L-Threonine [cytosol]
   Genes: PP_2443
   Note: MetaNetX (MNX) Equation: MNXR5068